One subsystem of iCN718 strain model 470.2931, a genome-scale metabolic model of Acinetobacter baumannii strain 470.2931: 9 reactions and 14 genes.

1. TAM2
   Dodecanoyl-ACP + FADH2 + O2 <-> Acyl carrier protein + Beta hydroxy dodecanoic acid + FAD  (cytosol)
   Genes: ABAYE2014

2. TAM1
   Dodecanoyl-ACP + O2 + Rubredoxin reduced <-> Acyl carrier protein + Beta hydroxy dodecanoic acid + Rubredoxin oxidized  (cytosol)
   Genes: ABAYE2014

3. TAM3
   O2 + Rubredoxin reduced + Tetradecanoyl-ACP <-> Acyl carrier protein + Beta hydroxy tetradecanoic acid + Rubredoxin oxidized  (cytosol)
   Genes: ABAYE2014

4. TAM4
   FADH2 + O2 + Tetradecanoyl-ACP <-> Acyl carrier protein + Beta hydroxy tetradecanoic acid + FAD  (cytosol)
   Genes: ABAYE2014

5. Rubredoxin oxidoreductase
   NADH + 2 Rubredoxin oxidized <-> H+ + NAD+ + 2 Rubredoxin reduced  (cytosol)
   Genes: ABAYE2799 or ABAYE2843

6. TAM5
   Alkane + O2 + Rubredoxin reduced <-> Primary alcohol + Rubredoxin oxidized  (cytosol)
   Genes: ABAYE2014

7. ALCDHYD
   NAD+ + Primary alcohol <-> Aldehyde + NADH  (cytosol)
   Genes: ABAYE0763 or ABAYE1463 or ABAYE1522 or ABAYE1861 or p2ABAYE0004 or p3ABAYE0020 or p3ABAYE0024

8. ALDDHYD
   Aldehyde + NAD+ <-> 0.041 Beta hydroxy dodecanoic acid + 0.015 Decanoic acid + 0.048 Dodecanoic acid + 0.017 Heptadecanoic acid + 0.016 Heptadecenoic acid + 0.281 Hexadecanoic acid + 0.192 Hexadecenoic acid + NADH + 0.008 Octadecanoic acid + 0.375 Octadecenoic acid + 0.003 Pentadecanoic acid + 0.003 Tetradecanoic acid  (cytosol)
   Genes: ABAYE1028 or ABAYE1460 or ABAYE2333 or ABAYE2837

9. FDR
   NADPH + Rubredoxin oxidized <-> H+ + NADP+ + Rubredoxin reduced  (cytosol)
   Genes: ABAYE2843

Subsystem: Fatty acid metabolism